Cardiolipin Biosynthesis CL(18:2(9Z,12Z)/18:2(9Z,12Z)/18:3(9Z,12Z,15Z)/18:3(9Z,12Z,15Z)) (SMP0099723, PW100746)

Organism: Drosophila melanogaster
Category: Metabolic

Reactions:
1. NADH + Dihydroxyacetone phosphate + Hydrogen Ion => NAD + Glycerol 3-phosphate; catalysed by Glycerol-3-phosphate dehydrogenase [NAD(+)], cytoplasmic (Gpdh)
2. Linoleoyl-CoA + Glycerol 3-phosphate => Coenzyme A + LPA(18:2(9Z,12Z)/0:0); catalysed by BcDNA.GH07066 (mino)
3. Linoleoyl-CoA + LPA(18:2(9Z,12Z)/0:0) => Coenzyme A + PA(18:2(9Z,12Z)/18:2(9Z,12Z)); catalysed by 1-acyl-sn-glycerol-3-phosphate acyltransferase (Agpat1)
4. Transport: PA(18:2(9Z,12Z)/18:2(9Z,12Z)) [Mitochondrial Outer Membrane] => PA(18:2(9Z,12Z)/18:2(9Z,12Z)) [Mitochondrial Inner Membrane]
5. Cytidine triphosphate + PA(18:2(9Z,12Z)/18:2(9Z,12Z)) => CDP-DG(18:2(9Z,12Z)/18:2(9Z,12Z)) + Pyrophosphate; catalysed by Phosphatidate cytidylyltransferase (CdsA-RA); EC 2.7.7.41
6. CDP-DG(18:2(9Z,12Z)/18:2(9Z,12Z)) + Glycerol 3-phosphate => Cytidine monophosphate + PGP(18:2(9Z,12Z)/18:2(9Z,12Z)); catalysed by CDP-diacylglycerol--glycerol-3-phosphate 3-phosphatidyltransferase (PL D); EC 2.7.8.5
7. Water + PGP(18:2(9Z,12Z)/18:2(9Z,12Z)) => Phosphate + PG(18:2(9Z,12Z)/18:2(9Z,12Z)); catalysed by Phosphatidylglycerophosphatase and protein-tyrosine phosphatase 1 (PTPMT1)
8. CDP-DG(18:3(9Z,12Z,15Z)/18:3(9Z,12Z,15Z)) + PG(18:2(9Z,12Z)/18:2(9Z,12Z)) => Cytidine monophosphate + CL(18:2(9Z,12Z)/18:2(9Z,12Z)/18:3(9Z,12Z,15Z)/18:3(9Z,12Z,15Z)); catalysed by Probable cardiolipin synthase (CMP-forming) (CLS)

Linked pathways:
Glycolysis via Dihydroxyacetone phosphate

Proteins:
Phosphatidate cytidylyltransferase (CdsA-RA, B6IDT4); BcDNA.GH07066 (mino, Q9Y137); 1-acyl-sn-glycerol-3-phosphate acyltransferase (Agpat1, Q9VYJ4); Glycerol-3-phosphate dehydrogenase [NAD(+)], cytoplasmic (Gpdh, Q9VML0); CDP-diacylglycerol--glycerol-3-phosphate 3-phosphatidyltransferase (PL D, Q9VE36); Phosphatidylglycerophosphatase and protein-tyrosine phosphatase 1 (PTPMT1, Q9VCI6); Probable cardiolipin synthase (CMP-forming) (CLS, Q9VBN4)

Metabolites:
CDP-DG(18:2(9Z,12Z)/18:2(9Z,12Z)); CDP-DG(18:3(9Z,12Z,15Z)/18:3(9Z,12Z,15Z)); CL(18:2(9Z,12Z)/18:2(9Z,12Z)/18:3(9Z,12Z,15Z)/18:3(9Z,12Z,15Z)); Coenzyme A; Cytidine monophosphate; Cytidine triphosphate; Dihydroxyacetone phosphate; Glycerol 3-phosphate; Hydrogen Ion; LPA(18:2(9Z,12Z)/0:0); Linoleoyl-CoA; NAD; NADH; PA(18:2(9Z,12Z)/18:2(9Z,12Z)); PG(18:2(9Z,12Z)/18:2(9Z,12Z)); PGP(18:2(9Z,12Z)/18:2(9Z,12Z)); Phosphate; Pyrophosphate; Water

Description:
Cardiolipin (CL) is an important component of the inner mitochondrial membrane where it constitutes about 20% of the total lipid composition. It is essential for the optimal function of numerous enzymes that are involved in mitochondrial energy metabolism (Wikipedia). Cardiolipin biosynthesis occurs mainly in the mitochondria, but there also exists an alternative synthesis route for CDP-diacylglycerol that takes place in the endoplasmic reticulum. This second route may supplement this pathway. All membrane-localized enzymes are coloured dark green in the image. First, dihydroxyacetone phosphate (or glycerone phosphate) from glycolysis is used by the cytosolic enzyme glycerol-3-phosphate dehydrogenase [NAD(+)] to synthesize sn-glycerol 3-phosphate. Second, the mitochondrial outer membrane enzyme glycerol-3-phosphate acyltransferase esterifies an acyl-group to the sn-1 position of sn-glycerol 3-phosphate to form 1-acyl-sn-glycerol 3-phosphate (lysophosphatidic acid or LPA). Third, the enzyme 1-acyl-sn-glycerol-3-phosphate acyltransferase converts LPA into phosphatidic acid (PA or 1,2-diacyl-sn-glycerol 3-phosphate) by esterifying an acyl-group to the sn-2 position of the glycerol backbone. PA is then transferred to the inner mitochondrial membrane to continue cardiolipin synthesis. Fourth, magnesium-dependent phosphatidate cytidylyltransferase catalyzes the conversion of PA into CDP-diacylglycerol. Fifth, CDP-diacylglycerol--glycerol-3-phosphate 3-phosphatidyltransferase synthesizes phosphatidylglycerophosphate (PGP). Sixth, phosphatidylglycerophosphatase and protein-tyrosine phosphatase dephosphorylates PGP to form phosphatidylglycerol (PG). Last, cardiolipin synthase catalyzes the synthesis of cardiolipin by transferring a phosphatidyl group from a second CDP-diacylglycerol to PG. It requires a divalent metal cation cofactor.